One subsystem of TanH1_transposed_filled_constrained (YahyaFarooqi/AntiGEM), a genome-scale metabolic model of Bacillus subtilis subsp. subtilis str. 168: 4 reactions and 6 genes.
The model file names no subsystems; reactions are grouped by the subsystem or pathway that their identifiers have in BiGG, VMH, KEGG or MetaCyc, so a group may be only a fragment of its pathway.

1. Phosphoribosylformylglycinamidine synthase, EC 6.3.5.3
   ATP + N2-Formyl-N1-(5-phospho-D-ribosyl)glycinamide + L-Glutamine + H2O -> ADP + 2-(Formamido)-N1-(5-phospho-D-ribosyl)acetamidine + L-Glutamate + 2 H+ + Phosphate  (cytosol)
   Genes: purL [BSU06480] and purQ [BSU06470] and purS [BSU06460]

2. Phosphoribosylaminoimidazole synthetase, EC 6.3.3.1
   ATP + 2-(Formamido)-N1-(5-phospho-D-ribosyl)acetamidine -> ADP + 5-amino-1-(5-phospho-D-ribosyl)imidazole + H+ + Phosphate  (cytosol)
   Genes: purM [BSU06500]

3. 3  nucleotidase  3  AMP, EC 3.1.3.6
   3 AMP + H2O <-> Adenosine + Phosphate  (cytosol)
   Genes: yfkN [BSU07840]

4. Uridylate kinase (dUMP), EC 2.7.4.13, 2.7.4.4, 2.7.4.9
   ATP + DUMP <-> ADP + DUDP  (cytosol)
   Genes: tmk [BSU00280]

Genes: purM, purL, purQ, purS, yfkN, tmk

Subsystem: Nucleotides and nucleic acids